Exchange/demand reaction in Mycobacterium abscessus 3A 0119 R
Subsystem of AGORA2 Mycobacterium abscessus 3A 0119 R, a genome-scale metabolic model of Mycobacterium abscessus 3A 0119 R, version 2.01. It holds 143 reactions and 109 genes.
Reactions are grouped by the subsystem they have in other AGORA2 strains.

- ATP + H2O => ADP + H+ + phosphate in the cytoplasm. Demand for ATP, Cytosolic, no gene assigned.
- => DNA replication in the cytoplasm. DNA replication, encoded by HJ97_RS24225 and HJ97_RS23320 and HJ97_RS00495 and HJ97_RS20580 and unknown gene and (HJ97_RS00820 or HJ97_RS17705) and unknown gene and HJ97_RS14150 and HJ97_RS17250 and HJ97_RS08960 and unknown gene and HJ97_RS23330 and HJ97_RS00520 and unknown gene and (HJ97_RS01205 or HJ97_RS09460) and HJ97_RS12425 and (HJ97_RS23275 or HJ97_RS00515) and HJ97_RS00440 and unknown gene and HJ97_RS11855 and HJ97_RS16890 and (HJ97_RS24360 or HJ97_RS03470) and HJ97_RS14145.
- => Protein biosynthesis in the cytoplasm. Protein biosynthesis, encoded by HJ97_RS11435 and HJ97_RS11665 and HJ97_RS14380 and HJ97_RS06865 and HJ97_RS22625 and HJ97_RS09020 and HJ97_RS22755 and (HJ97_RS24090 or HJ97_RS18695) and HJ97_RS06650 and HJ97_RS18735 and HJ97_RS20475 and HJ97_RS17355 and HJ97_RS07285 and HJ97_RS06665 and HJ97_RS11595 and HJ97_RS06690 and HJ97_RS05800 and HJ97_RS20230 and HJ97_RS08975 and unknown gene and HJ97_RS14315 and HJ97_RS22870 and HJ97_RS00815 and HJ97_RS06730 and HJ97_RS05925 and HJ97_RS14320 and HJ97_RS06855 and HJ97_RS06950 and HJ97_RS06740 and HJ97_RS06655 and HJ97_RS11865 and (HJ97_RS00825 or HJ97_RS24115) and (HJ97_RS24105 or HJ97_RS05685) and (HJ97_RS02000 or HJ97_RS08980) and HJ97_RS06685 and HJ97_RS05795 and HJ97_RS12385 and HJ97_RS06750 and unknown gene and HJ97_RS06620 and HJ97_RS17395 and HJ97_RS06640 and unknown gene and HJ97_RS00830 and HJ97_RS06645 and HJ97_RS11560 and HJ97_RS09695 and HJ97_RS06615 and HJ97_RS17245 and HJ97_RS17360 and HJ97_RS06695 and unknown gene and HJ97_RS00695 and HJ97_RS25135 and (HJ97_RS24110 or HJ97_RS06700) and HJ97_RS06735 and HJ97_RS06850 and HJ97_RS06755 and HJ97_RS06630 and HJ97_RS09560 and HJ97_RS05720 and HJ97_RS06860 and HJ97_RS06955 and HJ97_RS14375 and HJ97_RS06635 and HJ97_RS06625 and HJ97_RS09195 and HJ97_RS14220 and HJ97_RS06660 and (HJ97_RS24100 or HJ97_RS09295) and HJ97_RS00530 and HJ97_RS06875 and HJ97_RS06745 and HJ97_RS05930 and HJ97_RS09545 and HJ97_RS10120 and unknown gene.
- => RNA transcription in the cytoplasm. RNA transcription, encoded by unknown gene and HJ97_RS0126075 and HJ97_RS27340 and unknown genes and HJ97_RS09985 and HJ97_RS09410 and HJ97_RS05835 and unknown gene and HJ97_RS06870 and HJ97_RS05840 and HJ97_RS00640 and HJ97_RS10590.
Boundary reactions, cytoplasm, leaves the system: 4-Hydroxy-benzyl alcohol; 5-deoxyribose; S-Adenosyl-4-methylthio-2-oxobutanoate; Sodium; Biotin; 5-Deoxyadenosine; teichuronic acid (GlcA + GalNac, 45 repeating unit); [ThiS protein].
Boundary reactions, extracellular, both ways: 1,2-Diacyl-sn-glycerol (dioctadecanoyl, n-C18:0); 2-Hydroxyphenylacetate; 4-Aminobutanoate; 7-Aminoclonazepam; L-cysteate(1-); Acetate; Adenosine; Adenosylcobalamin; D-alanine; L-alanine; L-alanyl-L-aspartate; L-alanyl-L-glutamine; L-alanyl-L-glutamate; L-alanylglycine; L-alanyl-L-histidine; L-alanyl-L-leucine; L-alanyl-L-threonine; Allantoin; 7-Amino Nitrozepam; L-arabinose; butanesulfonate; benzoate; Benzamide; calcium(2+); Cob(I)alamin; Cob(II)alamin; Cadmium; L-cysteinylglycine; Chloramphenicol; Citrate; Chloride; Carbon dioxide; Co2+; cytosine; Cu2+; Cytidine; Clonazepam; 2-deoxyadenosine; Deoxycytidine; Gemcitabine; 2,2-Difluorodeoxyuridine; Deoxyguanosine; 2,3-dihydroxicinnamic acid; 3-(2,3-Dihydroxyphenyl)propanoate; Deoxyinosine; Deoxyuridine; Ethanolamine; ethanesulfonate; Fe2+; Fe3+; glycolaldehyde; D-glucose; L-glutamine; Glycine; Glycyl-L-asparagine; Glycyl-L-aspartate; glycine betaine; Glycerol; Gly-Cys; Glycyl-L-glutamine; Glycyl-L-glutamate; Glycylleucine; Glycyl-L-methionine; Glycylphenylalanine; Glycylproline; Glycyl-L-tyrosine; Guanosine; proton; Water; hexanesulfonate; Hg2+; L-histidine; Hypoxanthine; L-isoleucine; Inosine; Isethionic acid; potassium; L-leucine; L-lysine; Maltose; Maltohexaose; maltotriose; D-Mannose; D-Methionine; L-methionine; L-methionyl-L-alanine; L-methionine-R-sulfoxide; L-Methionine Sulfoxide; magnesium; Mn2+; 3-(n-Morpholino)Propanesulfonic Acid; Menaquinone 8; methanesulfonate; Sodium; Nitrosochloramphenicol; Ammonium; nickel; NMN; Nitrite; Nitrate; Nitrazepam, Benzalin, Neozepam; O2; oxalate(2-); Lead; Protoheme; hydrogenphosphate; Pimelate; (R)-Pantothenate; Diphosphate; L-proline; R406; R788 (Fostamatinib); D-serine; L-serine; sulfate; Spermidine; Succinate; sulfoacetate; Taurine; Thiamin; Thymidine; thiosulfate(2-); uracil; Uridine; L-valine; Xanthine; Zinc.
Boundary reactions, cytoplasm, both ways: Produced biomass; Peptidoglycan polymer (n-1 subunits); Sulfur; Thiocarboxy-[ThiS protein].